SRR9220047.asm1 (Gibbons-Lab/2021_microbiome_course_data): Alternate Carbon, Levulinate Metabolism
Organism: an organism or community that the file does not name
7 reactions and 1 gene.
The model file names no subsystems; reactions are grouped by the subsystem or pathway that their identifiers have in BiGG, VMH, KEGG or MetaCyc, so a group may be only a fragment of its pathway.

1. Levulinate CoA ligase
   4 Oxopentanoate + ATP + CoA -> 4 Oxopentanoyl CoA + AMP + Diphosphate  (cytosol)

2. 4 Oxopentanoyl CoA 4 dehydrogenase (NAD)
   4 Oxopentanoyl CoA + H+ + NADH -> 4 Hydroxypentanoyl CoA + NAD+  (cytosol)
   Genes: k141_194_8

3. 4 Hydroxypentanoyl CoA kinase
   4 Hydroxypentanoyl CoA + ATP -> 4 Phosphooxypentanoyl CoA + ADP + H+  (cytosol)

4. 4 (Phosphooxy pentanoyl CoA mutase
   4 Phosphooxypentanoyl CoA -> 3 Pentenoyl CoA + Phosphate  (cytosol)

5. 4 (Phosphooxy pentanoyl CoA mutase
   3 Pentenoyl CoA <-> 2 Pentenoyl CoA  (cytosol)

6. 4 (Phosphooxy pentanoyl CoA mutase
   2 Pentenoyl CoA + H2O -> 3-Hydroxypentoyl-CoA  (cytosol)

7. 4 Oxopentanoyl CoA 4 dehydrogenase (NADP)
   4 Oxopentanoyl CoA + H+ + NADPH -> 4 Hydroxypentanoyl CoA + NADP+  (cytosol)
   Genes: k141_194_8